A KEGG organism pathway
Organism: Grimontia kaedaensis (Prokaryotes > Bacteria > other Gammaproteobacteria > Grimontia) (part 1 of 3)
Derived from the reference map by orthology, which does not show that the pathway is active here.

Reaction sequence 1:
Step 1: L-Glutamate <=> L-Glutamyl-tRNA(Glu). tRNA(Glu) + L-Glutamate + ATP <=> L-Glutamyl-tRNA(Glu) + Diphosphate + AMP (R05578, EC 6.1.1.17). Catalysed by glutamyl-tRNA synthetase: gltX (K6Q96_03820).
Step 2: L-Glutamyl-tRNA(Glu) <=> (S)-4-Amino-5-oxopentanoate. L-Glutamyl-tRNA(Glu) + NADPH + H+ <=> (S)-4-Amino-5-oxopentanoate + tRNA(Glu) + NADP+ (R04109, EC 1.2.1.70). Catalysed by glutamyl-tRNA reductase: hemA (K6Q96_12985).
Step 3: (S)-4-Amino-5-oxopentanoate <=> 5-Aminolevulinate. 5-Aminolevulinate <=> (S)-4-Amino-5-oxopentanoate (R02272, EC 5.4.3.8). Catalysed by glutamate-1-semialdehyde 2,1-aminomutase: hemL (K6Q96_14415).
Step 4: 5-Aminolevulinate <=> Porphobilinogen. 2 5-Aminolevulinate <=> Porphobilinogen + 2 H2O (R00036, EC 4.2.1.24). Catalysed by porphobilinogen synthase: hemB (K6Q96_16460).
Step 5: Porphobilinogen <=> Hydroxymethylbilane. 4 Porphobilinogen + H2O <=> Hydroxymethylbilane + 4 Ammonia (R00084, EC 2.5.1.61). Catalysed by hydroxymethylbilane synthase: hemC (K6Q96_16420).
Step 6: Hydroxymethylbilane <=> Uroporphyrinogen III. Hydroxymethylbilane <=> Uroporphyrinogen III + H2O (R03165, EC 4.2.1.75). Catalysed by uroporphyrinogen-III synthase: K6Q96_16425.
Step 7: Uroporphyrinogen III <=> Coproporphyrinogen III. Uroporphyrinogen III <=> Coproporphyrinogen III + 4 CO2 (R03197, EC 4.1.1.37). Catalysed by uroporphyrinogen decarboxylase: hemE (K6Q96_15910).
Step 8: Coproporphyrinogen III <=> Protoporphyrinogen IX. Coproporphyrinogen III + Oxygen <=> Protoporphyrinogen IX + 2 CO2 + 2 H2O (R03220, EC 1.3.3.3). Catalysed by coproporphyrinogen III oxidase: hemF (K6Q96_16615). Alternatively: Coproporphyrinogen III + 2 S-Adenosyl-L-methionine <=> Protoporphyrinogen IX + 2 CO2 + 2 L-Methionine + 2 5'-Deoxyadenosine (R06895, EC 1.3.98.3). Catalysed by oxygen-independent coproporphyrinogen III oxidase: hemN (K6Q96_16280).
Step 9: Protoporphyrinogen IX <=> Protoporphyrin. Protoporphyrinogen IX + 3 Quinone <=> Protoporphyrin + 3 Hydroquinone (R09489, EC 1.3.5.3). Catalysed by menaquinone-dependent protoporphyrinogen oxidase: hemG (K6Q96_00090).
Step 10: Protoporphyrin <=> Heme. Protoporphyrin + Fe2+ <=> Heme + 2 H+ (R00310, EC 4.98.1.1). Catalysed by protoporphyrin/coproporphyrin ferrochelatase: hemH (K6Q96_04845).

Reaction sequence 2:
Step 1: Pyruvate <=> (S)-2-Acetolactate. (S)-2-Acetolactate + CO2 <=> 2 Pyruvate (R00226, EC 2.2.1.6). Catalysed by acetolactate synthase I/II/III large subunit: K6Q96_10725, K6Q96_14925, ilvG (K6Q96_16730); acetolactate synthase I/III small subunit: ilvN (K6Q96_14920); acetolactate synthase II small subunit: ilvM (K6Q96_16735).
Step 2: (S)-2-Acetolactate <=> 3-Hydroxy-3-methyl-2-oxobutanoic acid (R05071, EC 1.1.1.86). Catalysed by ketol-acid reductoisomerase: ilvC (K6Q96_00145).
Step 3: 3-Hydroxy-3-methyl-2-oxobutanoic acid <=> (R)-2,3-Dihydroxy-3-methylbutanoate. (R)-2,3-Dihydroxy-3-methylbutanoate + NADP+ <=> 3-Hydroxy-3-methyl-2-oxobutanoic acid + NADPH + H+ (R04440, EC 1.1.1.86). Catalysed by ketol-acid reductoisomerase: ilvC.
Alternative to steps 2-3: (S)-2-Acetolactate => (R)-2,3-Dihydroxy-3-methylbutanoate. (R)-2,3-Dihydroxy-3-methylbutanoate + NADP+ <=> (S)-2-Acetolactate + NADPH + H+ (R04439, EC 1.1.1.86). Catalysed by ketol-acid reductoisomerase: ilvC.
Step 4: (R)-2,3-Dihydroxy-3-methylbutanoate <=> 3-Methyl-2-oxobutanoic acid. (R)-2,3-Dihydroxy-3-methylbutanoate <=> 3-Methyl-2-oxobutanoic acid + H2O (R04441, EC 4.2.1.9). Catalysed by dihydroxy-acid dehydratase: ilvD (K6Q96_16745).
Step 5: 3-Methyl-2-oxobutanoic acid <=> L-Valine. L-Valine + 2-Oxoglutarate <=> 3-Methyl-2-oxobutanoic acid + L-Glutamate (R01214, EC 2.6.1.42). Catalysed by branched-chain amino acid aminotransferase: K6Q96_16740.
Step 6: New starting compound: 2-Oxobutanoate <=> (S)-2-Aceto-2-hydroxybutanoate. Pyruvate + 2-Oxobutanoate <=> (S)-2-Aceto-2-hydroxybutanoate + CO2 (R08648, EC 2.2.1.6). Catalysed by acetolactate synthase I/II/III large subunit: K6Q96_10725, K6Q96_14925, ilvG; acetolactate synthase I/III small subunit: ilvN; acetolactate synthase II small subunit: ilvM.
Step 7: (S)-2-Aceto-2-hydroxybutanoate <=> (R)-3-Hydroxy-3-methyl-2-oxopentanoate (R05069, EC 1.1.1.86). Catalysed by ketol-acid reductoisomerase: ilvC.
Step 8: (R)-3-Hydroxy-3-methyl-2-oxopentanoate <=> (R)-2,3-Dihydroxy-3-methylpentanoate. (R)-2,3-Dihydroxy-3-methylpentanoate + NADP+ <=> (R)-3-Hydroxy-3-methyl-2-oxopentanoate + NADPH + H+ (R05068, EC 1.1.1.86). Catalysed by ketol-acid reductoisomerase: ilvC.
Step 9: (R)-2,3-Dihydroxy-3-methylpentanoate <=> (S)-3-Methyl-2-oxopentanoic acid. (R)-2,3-Dihydroxy-3-methylpentanoate <=> (S)-3-Methyl-2-oxopentanoic acid + H2O (R05070, EC 4.2.1.9). Catalysed by dihydroxy-acid dehydratase: ilvD.
Step 10: (S)-3-Methyl-2-oxopentanoic acid <=> L-Isoleucine. L-Isoleucine + 2-Oxoglutarate <=> (S)-3-Methyl-2-oxopentanoic acid + L-Glutamate (R02199, EC 2.6.1.42). Catalysed by branched-chain amino acid aminotransferase: K6Q96_16740.

Reaction sequence 3:
Step 1: 5-Phospho-alpha-D-ribose 1-diphosphate <=> 1-(5-Phospho-D-ribosyl)-ATP. 1-(5-Phospho-D-ribosyl)-ATP + Diphosphate <=> ATP + 5-Phospho-alpha-D-ribose 1-diphosphate (R01071, EC 2.4.2.17). Catalysed by ATP phosphoribosyltransferase: hisG (K6Q96_05215).
Step 2: 1-(5-Phospho-D-ribosyl)-ATP <=> Phosphoribosyl-AMP. 1-(5-Phospho-D-ribosyl)-ATP + H2O <=> Phosphoribosyl-AMP + Diphosphate (R04035, EC 3.6.1.31). Catalysed by phosphoribosyl-AMP cyclohydrolase / phosphoribosyl-ATP pyrophosphohydrolase: hisIE (K6Q96_05180).
Step 3: Phosphoribosyl-AMP <=> 5-(5-Phospho-D-ribosylaminoformimino)-1-(5-phosphoribosyl)-imidazole-4-carboxamide. Phosphoribosyl-AMP + H2O <=> 5-(5-Phospho-D-ribosylaminoformimino)-1-(5-phosphoribosyl)-imidazole-4-carboxamide (R04037, EC 3.5.4.19). Catalysed by phosphoribosyl-AMP cyclohydrolase / phosphoribosyl-ATP pyrophosphohydrolase: hisIE.
Step 4: 5-(5-Phospho-D-ribosylaminoformimino)-1-(5-phosphoribosyl)-imidazole-4-carboxamide <=> N-(5'-Phospho-D-1'-ribulosylformimino)-5-amino-1-(5''-phospho-D-ribosyl)-4-imidazolecarboxamide (R04640, EC 5.3.1.16). Catalysed by phosphoribosylformimino-5-aminoimidazole carboxamide ribotide isomerase: hisA (K6Q96_05190).
Step 5: N-(5'-Phospho-D-1'-ribulosylformimino)-5-amino-1-(5''-phospho-D-ribosyl)-4-imidazolecarboxamide <=> D-erythro-1-(Imidazol-4-yl)glycerol 3-phosphate. N-(5'-Phospho-D-1'-ribulosylformimino)-5-amino-1-(5''-phospho-D-ribosyl)-4-imidazolecarboxamide + L-Glutamine <=> D-erythro-1-(Imidazol-4-yl)glycerol 3-phosphate + 1-(5'-Phosphoribosyl)-5-amino-4-imidazolecarboxamide + L-Glutamate (R04558, EC 4.3.2.10). Catalysed by imidazole glycerol-phosphate synthase subunit HisF: hisF (K6Q96_05185); imidazole glycerol-phosphate synthase subunit HisH: hisH (K6Q96_05195).
Step 6: D-erythro-1-(Imidazol-4-yl)glycerol 3-phosphate <=> 3-(Imidazol-4-yl)-2-oxopropyl phosphate. D-erythro-1-(Imidazol-4-yl)glycerol 3-phosphate <=> 3-(Imidazol-4-yl)-2-oxopropyl phosphate + H2O (R03457, EC 4.2.1.19). Catalysed by imidazoleglycerol-phosphate dehydratase / histidinol-phosphatase: hisB (K6Q96_05200).
Step 7: 3-(Imidazol-4-yl)-2-oxopropyl phosphate <=> L-Histidinol phosphate. L-Histidinol phosphate + 2-Oxoglutarate <=> 3-(Imidazol-4-yl)-2-oxopropyl phosphate + L-Glutamate (R03243, EC 2.6.1.9). Catalysed by histidinol-phosphate aminotransferase: hisC (K6Q96_05205).
Step 8: L-Histidinol phosphate <=> L-Histidinol. L-Histidinol phosphate + H2O <=> L-Histidinol + Orthophosphate (R03013, EC 3.1.3.15). Catalysed by imidazoleglycerol-phosphate dehydratase / histidinol-phosphatase: hisB.
Step 9: L-Histidinol <=> L-Histidinal. L-Histidinol + NAD+ <=> L-Histidinal + NADH + H+ (R03012, EC 1.1.1.23). Catalysed by histidinol dehydrogenase: hisD (K6Q96_05210).
Step 10: L-Histidinal <=> L-Histidine. L-Histidinal + H2O + NAD+ <=> L-Histidine + NADH + H+ (R01163, EC 1.1.1.23). Catalysed by histidinol dehydrogenase: hisD.

Reaction sequence 4:
Step 1: GTP <=> 2,5-Diamino-6-(5-phospho-D-ribosylamino)pyrimidin-4(3H)-one. GTP + 4 H2O <=> Formate + 2,5-Diamino-6-(5-phospho-D-ribosylamino)pyrimidin-4(3H)-one + 2 Orthophosphate (R00425, EC 3.5.4.25). Catalysed by GTP cyclohydrolase II: K6Q96_07810; 3,4-dihydroxy 2-butanone 4-phosphate synthase / GTP cyclohydrolase II: ribB (K6Q96_13360).
Step 2: 2,5-Diamino-6-(5-phospho-D-ribosylamino)pyrimidin-4(3H)-one <=> 5-Amino-6-(5'-phosphoribosylamino)uracil. 2,5-Diamino-6-(5-phospho-D-ribosylamino)pyrimidin-4(3H)-one + H2O <=> 5-Amino-6-(5'-phosphoribosylamino)uracil + Ammonia (R03459, EC 3.5.4.26). Catalysed by diaminohydroxyphosphoribosylaminopyrimidine deaminase / 5-amino-6-(5-phosphoribosylamino)uracil reductase: ribD (K6Q96_13370).
Step 3: 5-Amino-6-(5'-phosphoribosylamino)uracil <=> 5-Amino-6-(5'-phospho-D-ribitylamino)uracil. 5-Amino-6-(5'-phospho-D-ribitylamino)uracil + NADP+ <=> 5-Amino-6-(5'-phosphoribosylamino)uracil + NADPH + H+ (R03458, EC 1.1.1.193). Catalysed by diaminohydroxyphosphoribosylaminopyrimidine deaminase / 5-amino-6-(5-phosphoribosylamino)uracil reductase: ribD.
Step 4: 5-Amino-6-(5'-phospho-D-ribitylamino)uracil <=> 5-Amino-6-(1-D-ribitylamino)uracil. 5-Amino-6-(5'-phospho-D-ribitylamino)uracil + H2O <=> 5-Amino-6-(1-D-ribitylamino)uracil + Orthophosphate (R07280, EC 3.1.3.104). Catalysed by FMN hydrolase / 5-amino-6-(5-phospho-D-ribitylamino)uracil phosphatase: K6Q96_16380.
Step 5: New starting compound: D-Ribulose 5-phosphate <=> L-3,4-Dihydroxybutan-2-one 4-phosphate. D-Ribulose 5-phosphate <=> L-3,4-Dihydroxybutan-2-one 4-phosphate + Formate (R07281, EC 4.1.99.12). Catalysed by 3,4-dihydroxy 2-butanone 4-phosphate synthase: ribB (K6Q96_22090); 3,4-dihydroxy 2-butanone 4-phosphate synthase / GTP cyclohydrolase II: ribB.
Step 6: 5-Amino-6-(1-D-ribitylamino)uracil + L-3,4-Dihydroxybutan-2-one 4-phosphate <=> 6,7-Dimethyl-8-(D-ribityl)lumazine. 5-Amino-6-(1-D-ribitylamino)uracil + L-3,4-Dihydroxybutan-2-one 4-phosphate <=> 6,7-Dimethyl-8-(D-ribityl)lumazine + 2 H2O + Orthophosphate (R04457, EC 2.5.1.78). Catalysed by 6,7-dimethyl-8-ribityllumazine synthase: ribE (K6Q96_13355).
Step 7: 6,7-Dimethyl-8-(D-ribityl)lumazine <=> Riboflavin. 2 6,7-Dimethyl-8-(D-ribityl)lumazine <=> Riboflavin + 5-Amino-6-(1-D-ribitylamino)uracil (R00066, EC 2.5.1.9). Catalysed by riboflavin synthase: K6Q96_08145, K6Q96_13365.
Step 8: Riboflavin <=> FMN. ATP + Riboflavin <=> ADP + FMN (R00549, EC 2.7.1.26). Catalysed by riboflavin kinase / FMN adenylyltransferase: ribF (K6Q96_14095).
Step 9: FMN <=> FAD. ATP + FMN <=> Diphosphate + FAD (R00161, EC 2.7.7.2). Catalysed by riboflavin kinase / FMN adenylyltransferase: ribF.

Reaction sequence 5:
Step 1: Chorismate <=> Isochorismate (R01717, EC 5.4.4.2). Catalysed by menaquinone-specific isochorismate synthase: K6Q96_04700.
Step 2: Isochorismate <=> 2-Succinyl-5-enolpyruvyl-6-hydroxy-3-cyclohexene-1-carboxylate. Isochorismate + 2-Oxoglutarate <=> 2-Succinyl-5-enolpyruvyl-6-hydroxy-3-cyclohexene-1-carboxylate + CO2 (R08165, EC 2.2.1.9). Catalysed by 2-succinyl-5-enolpyruvyl-6-hydroxy-3-cyclohexene-1-carboxylate synthase: menD (K6Q96_04705).
Step 3: 2-Succinyl-5-enolpyruvyl-6-hydroxy-3-cyclohexene-1-carboxylate <=> (1R,6R)-6-Hydroxy-2-succinylcyclohexa-2,4-diene-1-carboxylate. 2-Succinyl-5-enolpyruvyl-6-hydroxy-3-cyclohexene-1-carboxylate <=> (1R,6R)-6-Hydroxy-2-succinylcyclohexa-2,4-diene-1-carboxylate + Pyruvate (R08166, EC 4.2.99.20). Catalysed by 2-succinyl-6-hydroxy-2,4-cyclohexadiene-1-carboxylate synthase: menH (K6Q96_04710).
Step 4: (1R,6R)-6-Hydroxy-2-succinylcyclohexa-2,4-diene-1-carboxylate <=> 2-Succinylbenzoate. 2-Succinylbenzoate + H2O <=> (1R,6R)-6-Hydroxy-2-succinylcyclohexa-2,4-diene-1-carboxylate (R04031, EC 4.2.1.113). Catalysed by o-succinylbenzoate synthase: menC (K6Q96_04720).
Step 5: 2-Succinylbenzoate <=> 2-Succinylbenzoyl-CoA. ATP + 2-Succinylbenzoate + CoA <=> AMP + Diphosphate + 2-Succinylbenzoyl-CoA (R04030, EC 6.2.1.26). Catalysed by o-succinylbenzoate---CoA ligase: menE (K6Q96_04725).
Step 6: 2-Succinylbenzoyl-CoA <=> 1,4-Dihydroxy-2-naphthoyl-CoA. 2-Succinylbenzoyl-CoA <=> 1,4-Dihydroxy-2-naphthoyl-CoA + H2O (R07263, EC 4.1.3.36). Catalysed by naphthoate synthase: menB (K6Q96_04715).
Step 7: 1,4-Dihydroxy-2-naphthoyl-CoA <=> 1,4-Dihydroxy-2-naphthoate. 1,4-Dihydroxy-2-naphthoyl-CoA + H2O <=> 1,4-Dihydroxy-2-naphthoate + CoA (R07262, EC 3.1.2.28). Catalysed by 1,4-dihydroxy-2-naphthoyl-CoA hydrolase: K6Q96_21235.
Step 8: 1,4-Dihydroxy-2-naphthoate + all-trans-Polyprenyl diphosphate <=> Demethylmenaquinol. all-trans-Polyprenyl diphosphate + 1,4-Dihydroxy-2-naphthoate <=> Demethylmenaquinol + Diphosphate + CO2 (R10757, EC 2.5.1.74). Catalysed by 1,4-dihydroxy-2-naphthoate polyprenyltransferase: K6Q96_00865.
Step 9: Demethylmenaquinol <=> Menaquinol. Demethylmenaquinol + S-Adenosyl-L-methionine <=> Menaquinol + S-Adenosyl-L-homocysteine (R09736, EC 2.1.1.163). Catalysed by demethylmenaquinone methyltransferase / 2-methoxy-6-polyprenyl-1,4-benzoquinol methylase: ubiE (K6Q96_16495).

Reaction sequence 6:
Step 1: Chorismate <=> 4-Hydroxybenzoate. 4-Hydroxybenzoate + Pyruvate <=> Chorismate (R01302, EC 4.1.3.40). Catalysed by chorismate lyase: K6Q96_00445.
Step 2: 4-Hydroxybenzoate + all-trans-Polyprenyl diphosphate <=> 4-Hydroxy-3-polyprenylbenzoate. all-trans-Polyprenyl diphosphate + 4-Hydroxybenzoate <=> 4-Hydroxy-3-polyprenylbenzoate + Diphosphate (R05000, EC 2.5.1.39). Catalysed by 4-hydroxybenzoate polyprenyltransferase: ubiA (K6Q96_00450).
Step 3: 4-Hydroxy-3-polyprenylbenzoate <=> 2-Polyprenylphenol. 2-Polyprenylphenol + CO2 <=> 4-Hydroxy-3-polyprenylbenzoate (R04985, EC 4.1.1.98). Catalysed by 4-hydroxy-3-polyprenylbenzoate decarboxylase: ubiD (K6Q96_00275); flavin prenyltransferase: K6Q96_15115.
Step 4: 2-Polyprenylphenol <=> 2-Polyprenyl-6-hydroxyphenol. 2-Polyprenylphenol + NADPH + H+ + Oxygen <=> 2-Polyprenyl-6-hydroxyphenol + NADP+ + H2O (R08768, EC 1.14.13.240). Catalysed by 2-polyprenylphenol 6-hydroxylase: K6Q96_02555.
Step 5: 2-Polyprenyl-6-hydroxyphenol <=> 2-Polyprenyl-6-methoxyphenol. 2-Polyprenyl-6-hydroxyphenol + S-Adenosyl-L-methionine <=> 2-Polyprenyl-6-methoxyphenol + S-Adenosyl-L-homocysteine (R08769, EC 2.1.1.222). Catalysed by 2-polyprenyl-6-hydroxyphenyl methylase / 3-demethylubiquinone-9 3-methyltransferase: ubiG (K6Q96_11490).
Step 6: 2-Polyprenyl-6-methoxyphenol <=> 2-Methoxy-6-all-trans-polyprenyl-1,4-benzoquinol. 2-Polyprenyl-6-methoxyphenol + Oxygen <=> 2-Methoxy-6-all-trans-polyprenyl-1,4-benzoquinol + H2O (R12658, EC 1.14.13.-). Catalysed by 2-octaprenyl-6-methoxyphenol hydroxylase: ubiH (K6Q96_02560).
Step 7: 2-Methoxy-6-all-trans-polyprenyl-1,4-benzoquinol <=> 5-Methoxy-2-methyl-3-(all-trans-polyprenyl)benzene-1,4-diol. S-Adenosyl-L-methionine + 2-Methoxy-6-all-trans-polyprenyl-1,4-benzoquinol <=> S-Adenosyl-L-homocysteine + 5-Methoxy-2-methyl-3-(all-trans-polyprenyl)benzene-1,4-diol (R09737, EC 2.1.1.201). Catalysed by demethylmenaquinone methyltransferase / 2-methoxy-6-polyprenyl-1,4-benzoquinol methylase: ubiE.
Step 8: 5-Methoxy-2-methyl-3-(all-trans-polyprenyl)benzene-1,4-diol <=> 3-Demethylubiquinol. 5-Methoxy-2-methyl-3-(all-trans-polyprenyl)benzene-1,4-diol + Reduced acceptor + Oxygen <=> 3-Demethylubiquinol + Acceptor + H2O (R12067, EC 1.14.99.60). Catalysed by 3-demethoxyubiquinol 3-hydroxylase: K6Q96_13060.
Step 9: 3-Demethylubiquinol <=> Ubiquinol. S-Adenosyl-L-methionine + 3-Demethylubiquinol <=> S-Adenosyl-L-homocysteine + Ubiquinol (R12657, EC 2.1.1.64). Catalysed by 2-polyprenyl-6-hydroxyphenyl methylase / 3-demethylubiquinone-9 3-methyltransferase: ubiG.

Reaction sequence 7:
Step 1: D-Glyceraldehyde 3-phosphate + Pyruvate <=> 1-Deoxy-D-xylulose 5-phosphate. Pyruvate + D-Glyceraldehyde 3-phosphate <=> 1-Deoxy-D-xylulose 5-phosphate + CO2 (R05636, EC 2.2.1.7). Catalysed by 1-deoxy-D-xylulose-5-phosphate synthase: dxs (K6Q96_13335).
Step 2: 1-Deoxy-D-xylulose 5-phosphate <=> 2-C-Methyl-D-erythritol 4-phosphate. 2-C-Methyl-D-erythritol 4-phosphate + NADP+ <=> 1-Deoxy-D-xylulose 5-phosphate + NADPH + H+ (R05688, EC 1.1.1.267). Catalysed by 1-deoxy-D-xylulose-5-phosphate reductoisomerase: ispC (K6Q96_03375).
Step 3: 2-C-Methyl-D-erythritol 4-phosphate <=> 4-(Cytidine 5'-diphospho)-2-C-methyl-D-erythritol. 2-C-Methyl-D-erythritol 4-phosphate + CTP <=> 4-(Cytidine 5'-diphospho)-2-C-methyl-D-erythritol + Diphosphate (R05633, EC 2.7.7.60). Catalysed by 2-C-methyl-D-erythritol 4-phosphate cytidylyltransferase: ispD (K6Q96_02620).
Step 4: 4-(Cytidine 5'-diphospho)-2-C-methyl-D-erythritol <=> 2-Phospho-4-(cytidine 5'-diphospho)-2-C-methyl-D-erythritol. 4-(Cytidine 5'-diphospho)-2-C-methyl-D-erythritol + ATP <=> 2-Phospho-4-(cytidine 5'-diphospho)-2-C-methyl-D-erythritol + ADP (R05634, EC 2.7.1.148). Catalysed by 4-diphosphocytidyl-2-C-methyl-D-erythritol kinase: ispE (K6Q96_12995).
Step 5: 2-Phospho-4-(cytidine 5'-diphospho)-2-C-methyl-D-erythritol <=> 2-C-Methyl-D-erythritol 2,4-cyclodiphosphate. 2-Phospho-4-(cytidine 5'-diphospho)-2-C-methyl-D-erythritol <=> 2-C-Methyl-D-erythritol 2,4-cyclodiphosphate + CMP (R05637, EC 4.6.1.12). Catalysed by 2-C-methyl-D-erythritol 2,4-cyclodiphosphate synthase: ispF (K6Q96_02625).
Step 6: 2-C-Methyl-D-erythritol 2,4-cyclodiphosphate <=> 1-Hydroxy-2-methyl-2-butenyl 4-diphosphate. 2-C-Methyl-D-erythritol 2,4-cyclodiphosphate + 2 Reduced ferredoxin <=> 1-Hydroxy-2-methyl-2-butenyl 4-diphosphate + H2O + 2 Oxidized ferredoxin (R08689, EC 1.17.7.1). Catalysed by (E)-4-hydroxy-3-methylbut-2-enyl-diphosphate synthase: ispG (K6Q96_13490). Alternatively: 1-Hydroxy-2-methyl-2-butenyl 4-diphosphate + H2O + Oxidized flavodoxin <=> 2-C-Methyl-D-erythritol 2,4-cyclodiphosphate + Reduced flavodoxin (R10859, EC 1.17.7.3). Catalysed by (E)-4-hydroxy-3-methylbut-2-enyl-diphosphate synthase: ispG.
Step 7: 1-Hydroxy-2-methyl-2-butenyl 4-diphosphate <=> Isopentenyl diphosphate. 1-Hydroxy-2-methyl-2-butenyl 4-diphosphate + 2 Reduced ferredoxin + 2 H+ <=> Isopentenyl diphosphate + 2 Oxidized ferredoxin + H2O (R05884, EC 1.17.7.4). Catalysed by 4-hydroxy-3-methylbut-2-en-1-yl diphosphate reductase: ispH (K6Q96_14075).
Step 8: Isopentenyl diphosphate <=> Dimethylallyl diphosphate (R01123, EC 5.3.3.2). Catalysed by isopentenyl-diphosphate Delta-isomerase: idi (K6Q96_14620).

Reaction sequence 8:
Step 1: L-Glutamyl-tRNA(Glu) <=> (S)-4-Amino-5-oxopentanoate. Reaction R04109 (hemA), as in step 2 of reaction sequence 1.
Step 2: (S)-4-Amino-5-oxopentanoate <=> 5-Aminolevulinate. Reaction R02272 (hemL), as in step 3 of reaction sequence 1.
Step 3: 5-Aminolevulinate <=> Porphobilinogen. Reaction R00036 (hemB), as in step 4 of reaction sequence 1.
Step 4: Porphobilinogen <=> Hydroxymethylbilane. Reaction R00084 (hemC), as in step 5 of reaction sequence 1.
Step 5: Hydroxymethylbilane <=> Uroporphyrinogen III. Reaction R03165 (K6Q96_16425), as in step 6 of reaction sequence 1.
Step 6: Uroporphyrinogen III <=> Precorrin 2. 2 S-Adenosyl-L-methionine + Uroporphyrinogen III <=> 2 S-Adenosyl-L-homocysteine + Precorrin 2 (R03194, EC 2.1.1.107). Catalysed by uroporphyrin-III C-methyltransferase / precorrin-2 dehydrogenase / sirohydrochlorin ferrochelatase: cysG (K6Q96_15180); uroporphyrin-III C-methyltransferase: cobA (K6Q96_05955); uroporphyrin-III C-methyltransferase: K6Q96_16430.
Step 7: Precorrin 2 <=> Sirohydrochlorin. Precorrin 2 + NAD+ <=> Sirohydrochlorin + NADH + H+ (R03947, EC 1.3.1.76). Catalysed by uroporphyrin-III C-methyltransferase / precorrin-2 dehydrogenase / sirohydrochlorin ferrochelatase: cysG.
Step 8: Sirohydrochlorin <=> Siroheme. Siroheme + 2 H+ <=> Fe2+ + Sirohydrochlorin (R02864, EC 4.99.1.4). Catalysed by uroporphyrin-III C-methyltransferase / precorrin-2 dehydrogenase / sirohydrochlorin ferrochelatase: cysG.

Reaction sequence 9:
Step 1: Chorismate <=> 4-Hydroxybenzoate. Reaction R01302 (K6Q96_00445), as in step 1 of reaction sequence 6.
Step 2: 4-Hydroxybenzoate + all-trans-Polyprenyl diphosphate <=> 4-Hydroxy-3-polyprenylbenzoate. Reaction R05000 (ubiA), as in step 2 of reaction sequence 6.
Step 3: 4-Hydroxy-3-polyprenylbenzoate <=> 2-Polyprenylphenol. Reaction R04985 (ubiD, K6Q96_15115), as in step 3 of reaction sequence 6.
Step 4: 2-Polyprenylphenol <=> 2-Polyprenyl-6-hydroxyphenol. 2-Polyprenylphenol + Prephenate + Acceptor <=> 2-Polyprenyl-6-hydroxyphenol + Phenylpyruvate + CO2 + Reduced acceptor (R13439, EC 1.97.1.15). Catalysed by 2-(all-trans-polyprenyl)phenol 6-hydroxylase (prephenate) UbiU: K6Q96_13950; 2-(all-trans-polyprenyl)phenol 6-hydroxylase (prephenate) UbiV: K6Q96_13955.
Step 5: 2-Polyprenyl-6-hydroxyphenol <=> 2-Polyprenyl-6-methoxyphenol. Reaction R08769 (ubiG), as in step 5 of reaction sequence 6.
Step 6: 2-Polyprenyl-6-methoxyphenol <=> 2-Methoxy-6-all-trans-polyprenyl-1,4-benzoquinol. 2-Polyprenyl-6-methoxyphenol + Prephenate + Acceptor <=> 2-Methoxy-6-all-trans-polyprenyl-1,4-benzoquinol + Phenylpyruvate + CO2 + Reduced acceptor (R13440, EC 1.97.1.15). Catalysed by 2-(all-trans-polyprenyl)phenol 6-hydroxylase (prephenate) UbiU: K6Q96_13950; 2-(all-trans-polyprenyl)phenol 6-hydroxylase (prephenate) UbiV: K6Q96_13955.
Step 7: 2-Methoxy-6-all-trans-polyprenyl-1,4-benzoquinol <=> 5-Methoxy-2-methyl-3-(all-trans-polyprenyl)benzene-1,4-diol. Reaction R09737 (ubiE), as in step 7 of reaction sequence 6.
Step 8: 5-Methoxy-2-methyl-3-(all-trans-polyprenyl)benzene-1,4-diol <=> 3-Demethylubiquinol. 5-Methoxy-2-methyl-3-(all-trans-polyprenyl)benzene-1,4-diol + Prephenate + Acceptor <=> 3-Demethylubiquinol + Phenylpyruvate + CO2 + Reduced acceptor (R13441, EC 1.97.1.15). Catalysed by 2-(all-trans-polyprenyl)phenol 6-hydroxylase (prephenate) UbiU: K6Q96_13950; 2-(all-trans-polyprenyl)phenol 6-hydroxylase (prephenate) UbiV: K6Q96_13955.
Step 9: 3-Demethylubiquinol <=> Ubiquinol. Reaction R12657 (ubiG), as in step 9 of reaction sequence 6.

Reaction sequence 10:
Step 1: Phosphoenolpyruvate + D-Erythrose 4-phosphate <=> 2-Dehydro-3-deoxy-D-arabino-heptonate 7-phosphate. Phosphoenolpyruvate + D-Erythrose 4-phosphate + H2O <=> 2-Dehydro-3-deoxy-D-arabino-heptonate 7-phosphate + Orthophosphate (R01826, EC 2.5.1.54). Catalysed by 3-deoxy-7-phosphoheptulonate synthase: K6Q96_02840, K6Q96_08775, aroG (K6Q96_20970); 3-deoxy-7-phosphoheptulonate synthase: aroF (K6Q96_05900).
Step 2: 2-Dehydro-3-deoxy-D-arabino-heptonate 7-phosphate <=> 3-Dehydroquinate. 2-Dehydro-3-deoxy-D-arabino-heptonate 7-phosphate <=> 3-Dehydroquinate + Orthophosphate (R03083, EC 4.2.3.4). Catalysed by 3-dehydroquinate synthase: aroB (K6Q96_01010).
Step 3: 3-Dehydroquinate <=> 3-Dehydroshikimate. 3-Dehydroquinate <=> 3-Dehydroshikimate + H2O (R03084, EC 4.2.1.10). Catalysed by 3-dehydroquinate dehydratase II: aroQ (K6Q96_09430), aroQ (K6Q96_15805).
Step 4: 3-Dehydroshikimate <=> Shikimate. Shikimate + NADP+ <=> 3-Dehydroshikimate + NADPH + H+ (R02413, EC 1.1.1.25). Catalysed by shikimate dehydrogenase: aroE (K6Q96_16610).
Step 5: Shikimate <=> Shikimate 3-phosphate. ATP + Shikimate <=> ADP + Shikimate 3-phosphate (R02412, EC 2.7.1.71). Catalysed by shikimate kinase: aroK (K6Q96_01005).
Step 6: Shikimate 3-phosphate <=> 5-O-(1-Carboxyvinyl)-3-phosphoshikimate. Phosphoenolpyruvate + Shikimate 3-phosphate <=> Orthophosphate + 5-O-(1-Carboxyvinyl)-3-phosphoshikimate (R03460, EC 2.5.1.19). Catalysed by 3-phosphoshikimate 1-carboxyvinyltransferase: aroA (K6Q96_11460).
Step 7: 5-O-(1-Carboxyvinyl)-3-phosphoshikimate <=> Chorismate. 5-O-(1-Carboxyvinyl)-3-phosphoshikimate <=> Chorismate + Orthophosphate (R01714, EC 4.2.3.5). Catalysed by chorismate synthase: aroC (K6Q96_04250).

Reaction sequence 11:
Step 1: Chorismate <=> Anthranilate. Chorismate + Ammonia <=> Anthranilate + Pyruvate + H2O (R00985, EC 4.1.3.27). Catalysed by anthranilate synthase component I: K6Q96_05895; anthranilate synthase component II: K6Q96_05890. Alternatively: Chorismate + L-Glutamine <=> Anthranilate + Pyruvate + L-Glutamate (R00986, EC 4.1.3.27). Catalysed by anthranilate synthase component I: K6Q96_05895; anthranilate synthase component II: K6Q96_05890.
Step 2: Anthranilate <=> N-(5-Phospho-D-ribosyl)anthranilate. N-(5-Phospho-D-ribosyl)anthranilate + Diphosphate <=> Anthranilate + 5-Phospho-alpha-D-ribose 1-diphosphate (R01073, EC 2.4.2.18). Catalysed by anthranilate phosphoribosyltransferase: trpD (K6Q96_05885).
Step 3: N-(5-Phospho-D-ribosyl)anthranilate <=> 1-(2-Carboxyphenylamino)-1-deoxy-D-ribulose 5-phosphate (R03509, EC 5.3.1.24). Catalysed by indole-3-glycerol phosphate synthase / phosphoribosylanthranilate isomerase: trpCF (K6Q96_05880).
Step 4: 1-(2-Carboxyphenylamino)-1-deoxy-D-ribulose 5-phosphate <=> Indoleglycerol phosphate. 1-(2-Carboxyphenylamino)-1-deoxy-D-ribulose 5-phosphate <=> Indoleglycerol phosphate + CO2 + H2O (R03508, EC 4.1.1.48). Catalysed by indole-3-glycerol phosphate synthase / phosphoribosylanthranilate isomerase: trpCF.
Step 5: Indoleglycerol phosphate <=> L-Tryptophan. L-Serine + Indoleglycerol phosphate <=> L-Tryptophan + D-Glyceraldehyde 3-phosphate + H2O (R02722, EC 4.2.1.20). Catalysed by tryptophan synthase alpha chain: trpA (K6Q96_05870); tryptophan synthase beta chain: trpB (K6Q96_05875).

Reaction sequence 12:
Step 1: Acetyl-CoA + Oxaloacetate <=> Citrate. Citrate + CoA <=> Acetyl-CoA + H2O + Oxaloacetate (R00351, EC 2.3.3.1, 2.3.3.5). Catalysed by citrate synthase: K6Q96_04940, K6Q96_05755; 2-methylcitrate synthase: prpC (K6Q96_07440).
Step 2: Citrate <=> cis-Aconitate. Citrate <=> cis-Aconitate + H2O (R01325, EC 4.2.1.3). Catalysed by aconitate hydratase 2 / 2-methylisocitrate dehydratase: acnB (K6Q96_02060).
Step 3: cis-Aconitate <=> Isocitrate. Isocitrate <=> cis-Aconitate + H2O (R01900, EC 4.2.1.3). Catalysed by aconitate hydratase 2 / 2-methylisocitrate dehydratase: acnB.
Step 4: Isocitrate <=> Glyoxylate. Isocitrate <=> Succinate + Glyoxylate (R00479, EC 4.1.3.1). Catalysed by isocitrate/methylisocitrate lyase: aceA (K6Q96_13615).
Step 5: Acetyl-CoA + Glyoxylate <=> (S)-Malate. (S)-Malate + CoA <=> Acetyl-CoA + H2O + Glyoxylate (R00472, EC 2.3.3.9). Catalysed by malate synthase: aceB (K6Q96_13620), aceB (K6Q96_20095).
Step 6: (S)-Malate <=> Oxaloacetate. (S)-Malate + NAD+ <=> Oxaloacetate + NADH + H+ (R00342, EC 1.1.1.37). Catalysed by malate dehydrogenase: mdh (K6Q96_15095).

Reaction sequence 13:
Step 1: L-Aspartate <=> 4-Phospho-L-aspartate. ATP + L-Aspartate <=> ADP + 4-Phospho-L-aspartate (R00480, EC 2.7.2.4). Catalysed by aspartate kinase: lysC (K6Q96_01445), K6Q96_23500; bifunctional aspartokinase / homoserine dehydrogenase 1: thrA (K6Q96_14290); bifunctional aspartokinase / homoserine dehydrogenase 2: K6Q96_00915.
Step 2: 4-Phospho-L-aspartate <=> L-Aspartate 4-semialdehyde. L-Aspartate 4-semialdehyde + Orthophosphate + NADP+ <=> 4-Phospho-L-aspartate + NADPH + H+ (R02291, EC 1.2.1.11). Catalysed by aspartate-semialdehyde dehydrogenase: K6Q96_04285, asd (K6Q96_12030).
Step 3: L-Aspartate 4-semialdehyde <=> L-Homoserine. L-Homoserine + NAD+ <=> L-Aspartate 4-semialdehyde + NADH + H+ (R01773, EC 1.1.1.3). Catalysed by bifunctional aspartokinase / homoserine dehydrogenase 1: thrA; bifunctional aspartokinase / homoserine dehydrogenase 2: K6Q96_00915. Alternatively: L-Homoserine + NADP+ <=> L-Aspartate 4-semialdehyde + NADPH + H+ (R01775, EC 1.1.1.3). Catalysed by bifunctional aspartokinase / homoserine dehydrogenase 1: thrA; bifunctional aspartokinase / homoserine dehydrogenase 2: K6Q96_00915.
Step 4: L-Homoserine <=> O-Phospho-L-homoserine. ATP + L-Homoserine <=> ADP + O-Phospho-L-homoserine (R01771, EC 2.7.1.39). Catalysed by homoserine kinase: thrB (K6Q96_14285).

Name of this pathway: Biosynthesis of secondary metabolites - Grimontia kaedaensis
KEGG pathway gkd01110
Class: Pathway map
